Pathway: Carbon fixation pathways in prokaryotes - Bacillus thuringiensis HD-771
KEGG pathway bti00720
Organism: Bacillus thuringiensis HD-771 (Prokaryotes > Bacteria > Bacilli > Bacillus)
Genes are placed on KEGG's reference pathway by orthology. The organism may not use every step.
Class: Metabolism > Energy metabolism

Carbon fixation is an important pathway for autotrophs living in various environments. Plants and cyanobacteria fix CO2 as organic compounds using solar energy mainly by the reductive pentose phosphate cycle (also called Calvin cycle, Calvin-Benson cycle, or Calvin-Benson-Bassham cycle). There are, at least, five additional carbon fixation pathways known to exist in autotrophic bacteria and archaea, which differ in reducing compounds, energy source, and oxygen sensitivity of enzymes. (i) The reductive citric acid cycle (Arnon-Buchanan cycle) is found in microaerophiles and anaerobes, such as green sulfur bacteria. In one complete turn of this cycle, four molecules of CO2 are fixed by the enzymes that are sensitive to oxygen, resulting in the production of one molecule of oxaloacetate, which is itself an intermediate of the cycle. (ii) The reductive acetyl-CoA pathway (Wood-Ljungdahl pathway) is found in strictly anaerobic bacteria and archaea (Proteobacteria, Planctomycetes, Spirochaetes, and Euryarchaeota), some of which are methane-forming. A bifunctional enzyme, carbon monoxide dehydrogenase/acetyl-CoA synthase, catalyzes the reactions from CO2 to CO and from CO2 to a methyl group, and then to generate acetyl-CoA. (iii) The 3-hydroxypropionate bicycle is found in some green non-sulphur bacteria of the family Chloroflexaceae. In one complete turn of this bicycle, three molecules of bicarbonate are converted into one molecule of pyruvate. In addition, this bicycle provides the secondary benefit of useful intermediates for biosynthesis: acetyl-CoA, glyoxylate, and succinyl-CoA. (iv) The hydroxypropionate-hydroxybutyrate cycle is found in aerobic Crenarchaeota, Acidianus, Metallosphaera, and Sulfolobales. Some of the intermediates and the carboxylation reactions are the same as in the 3-hydroxypropionate bicycle. One complete turn of this cycle generates two molecules of acetyl-CoA, one of which is reutilized in the the cycle and the other is removed for cell material biosynthesis. (v) The dicarboxylate-hydroxybutyrate cycle was named after its intermediates: succinate (a kind of dicarboxylate) and hydroxybutyrate. This cycle has been found only in Ignicoccus hospitals, a strictly anaerobic hyperthermophilic archaea. Recent genome study suggests that this cycle may exist in Desulfurococcales (to which Ignicoccus belongs) and Thermoproteales (a taxon close to the origin of archaea). The first half of the cycle, from acetyl-CoA to succinate-CoA, corresponds to the reductive citric acid cycle and the latter half of the cycle, from succinate-CoA to two molecules of acetyl-CoA, corresponds to the hydroxypropionate-hydroxybutyrate cycle.

Phosphate acetyltransferase-acetate kinase pathway, acetyl-CoA => acetate (module M00579, complete in this genome):
Step 1: Acetyl-CoA <=> Acetyl phosphate. Acetyl-CoA + Orthophosphate <=> CoA + Acetyl phosphate (R00230, EC 2.3.1.8). Catalysed by phosphate acetyltransferase: eutD (BTG_21450).
Step 2: Acetyl phosphate <=> Acetate. ATP + Acetate <=> ADP + Acetyl phosphate (R00315, EC 2.7.2.1). Catalysed by acetate kinase: BTG_25675.

Reductive citrate cycle (Arnon-Buchanan cycle) (module M00173, partly present):
Step 1: Acetyl-CoA => Pyruvate. 2 Reduced ferredoxin + Acetyl-CoA + CO2 + 2 H+ <=> 2 Oxidized ferredoxin + Pyruvate + CoA (R01196, EC 1.2.7.11). Catalysed by 2-oxoglutarate/2-oxoacid ferredoxin oxidoreductase subunit alpha: BTG_00370; 2-oxoglutarate/2-oxoacid ferredoxin oxidoreductase subunit beta: BTG_00375.
Step 2: Pyruvate => Phosphoenolpyruvate. Reaction R00199 or R00206. No gene is listed for this step.
Step 3: Phosphoenolpyruvate => Oxaloacetate. Reaction R00345. No gene is listed for this step.
  Alternative to steps 2-3: Pyruvate => Oxaloacetate. ATP + Pyruvate + HCO3- <=> ADP + Orthophosphate + Oxaloacetate (R00344, EC 6.4.1.1). Catalysed by pyruvate carboxylase: BTG_29695.
Step 4: Oxaloacetate => (S)-Malate. (S)-Malate + NAD+ <=> Oxaloacetate + NADH + H+ (R00342, EC 1.1.1.37). Catalysed by malate dehydrogenase: BTG_25900.
Step 5: (S)-Malate <=> Fumarate. (S)-Malate <=> Fumarate + H2O (R01082, EC 4.2.1.2). Catalysed by fumarate hydratase, class I: BTG_18745; fumarate hydratase, class II: fumC (BTG_12150).
Step 6: Fumarate <=> Succinate. Quinone + Succinate <=> Hydroquinone + Fumarate (R02164, EC 1.3.5.1). Catalysed by succinate dehydrogenase flavoprotein subunit: sdhA (BTG_26295); succinate dehydrogenase iron-sulfur subunit: sdhB (BTG_26300); succinate dehydrogenase cytochrome b subunit: BTG_26290.
Step 7: Succinate => Succinyl-CoA. ATP + Succinate + CoA <=> ADP + Orthophosphate + Succinyl-CoA (R00405, EC 6.2.1.5). Catalysed by succinyl-CoA synthetase alpha subunit: BTG_00075; succinyl-CoA synthetase beta subunit: sucC (BTG_00070).
Step 8: Succinyl-CoA => 2-Oxoglutarate. 2 Reduced ferredoxin + Succinyl-CoA + CO2 + 2 H+ <=> 2 Oxidized ferredoxin + 2-Oxoglutarate + CoA (R01197, EC 1.2.7.11, 1.2.7.3). Catalysed by 2-oxoglutarate/2-oxoacid ferredoxin oxidoreductase subunit alpha: BTG_00370; 2-oxoglutarate/2-oxoacid ferredoxin oxidoreductase subunit beta: BTG_00375.
Step 9: 2-Oxoglutarate => Isocitrate. Isocitrate + NADP+ <=> 2-Oxoglutarate + CO2 + NADPH + H+ (R00267, EC 1.1.1.42). Catalysed by isocitrate dehydrogenase: BTG_25895.
Step 10: Isocitrate => cis-Aconitate. Isocitrate <=> cis-Aconitate + H2O (R01900, EC 4.2.1.3). Catalysed by aconitate hydratase: BTG_01280.
Step 11: cis-Aconitate => Citrate. Citrate <=> cis-Aconitate + H2O (R01325, EC 4.2.1.3). Catalysed by aconitate hydratase: BTG_01280.
Step 12: Citrate => (3S)-Citryl-CoA. Reaction R01322. No gene is listed for this step.
Step 13: (3S)-Citryl-CoA => Oxaloacetate + Acetyl-CoA. Reaction R00354. No gene is listed for this step.

Further reactions:
  Acetyl-CoA => Malonyl-CoA. ATP + Acetyl-CoA + HCO3- <=> ADP + Orthophosphate + Malonyl-CoA (R00742, EC 6.4.1.2). Catalysed by acetyl-CoA carboxylase, biotin carboxylase subunit: BTG_07015, BTG_28475; acetyl-CoA carboxylase carboxyl transferase subunit alpha: BTG_25860; acetyl-CoA carboxylase carboxyl transferase subunit beta: BTG_25855; acetyl-CoA carboxylase biotin carboxyl carrier protein: BTG_07010, BTG_28470.
  (S)-Methylmalonyl-CoA => (R)-Methylmalonyl-CoA. (R)-Methylmalonyl-CoA <=> (S)-Methylmalonyl-CoA (R02765, EC 5.1.99.1). Catalysed by methylmalonyl-CoA/ethylmalonyl-CoA epimerase: BTG_10825.
  Acetoacetyl-CoA => Acetyl-CoA. 2 Acetyl-CoA <=> CoA + Acetoacetyl-CoA (R00238, EC 2.3.1.9). Catalysed by acetyl-CoA C-acetyltransferase: BTG_01225, BTG_21655, BTG_29305.
  Formate + Tetrahydrofolate => 10-Formyltetrahydrofolate. Tetrahydrofolate + Formate + ATP <=> ADP + Orthophosphate + 10-Formyltetrahydrofolate (R00943, EC 6.3.4.3). Catalysed by formate--tetrahydrofolate ligase: BTG_09380.
  10-Formyltetrahydrofolate => 5,10-Methenyltetrahydrofolate. 5,10-Methenyltetrahydrofolate + H2O <=> 10-Formyltetrahydrofolate + H+ (R01655, EC 3.5.4.9). Catalysed by methylenetetrahydrofolate dehydrogenase (NADP+) / methenyltetrahydrofolate cyclohydrolase: BTG_28490.
  5,10-Methenyltetrahydrofolate => 5,10-Methylenetetrahydrofolate. 5,10-Methylenetetrahydrofolate + NADP+ <=> 5,10-Methenyltetrahydrofolate + NADPH (R01220, EC 1.5.1.5). Catalysed by methylenetetrahydrofolate dehydrogenase (NADP+) / methenyltetrahydrofolate cyclohydrolase: BTG_28490.
  Acetate => Acetyl-CoA. ATP + Acetate + CoA <=> AMP + Diphosphate + Acetyl-CoA (R00235, EC 6.2.1.1). Catalysed by acetyl-CoA synthetase: BTG_06990, BTG_25550, BTG_25635.

Modules complete in this genome:
  Phosphate acetyltransferase-acetate kinase pathway, acetyl-CoA => acetate (M00579)
